One subsystem of 1295140.4 (emmamglass/PATHGENN), a genome-scale metabolic model of Haemophilus influenzae CGSHiCZ412602: 7 reactions and 5 genes.
The model file names no subsystems; reactions are grouped by the subsystem or pathway that their identifiers have in BiGG, VMH, KEGG or MetaCyc, so a group may be only a fragment of its pathway.
Identifiers like hia:H733_1628 are KEGG genes, often of other species, which seem to stand in for this genome's matching genes.

reaction | equation | compartment | EC | gene rule | PMID
ATP:D-galactose 1-phosphotransferase | Galactose + ATP <=> D-Galactose 1-phosphate + ADP + H+ | cytosol | 2.7.1.6 | hia:H733_1628 | -
UDPglucose:alpha-D-galactose-1-phosphate uridylyltransferase | UDP-glucose + D-Galactose 1-phosphate <=> UDP-galactose + Glucose-1-phosphate | cytosol | 2.7.7.12 | hia:H733_1627 | -
4-epimerase | UDP-glucose <=> UDP-galactose | cytosol | 5.1.3.2 | chy:CHY_0545 or hie:R2846_0226 | -
CTP:D-Tagatose 6-phosphate 1-phosphotransferase | D-Tagatose 6-phosphate + CTP <=> D-Tagatose 1,6-biphosphate + H+ + CDP | cytosol | 2.7.1.11 | hik:HifGL_000609 | -
ITP:D-Tagatose 6-phosphate 1-phosphotransferase | ITP + D-Tagatose 6-phosphate <=> H+ + IDP + D-Tagatose 1,6-biphosphate | cytosol | 2.7.1.11 | hik:HifGL_000609 | -
UTP:D-Tagatose 6-phosphate 1-phosphotransferase | UTP + D-Tagatose 6-phosphate <=> UDP + H+ + D-Tagatose 1,6-biphosphate | cytosol | 2.7.1.11 | hik:HifGL_000609 | -
ATP:D-tagatose-6-phosphate 1-phosphotransferase | ATP + D-Tagatose 6-phosphate <=> ADP + H+ + D-Tagatose 1,6-biphosphate | cytosol | 2.7.1.11, 2.7.1.144, 2.7.1.56 | hik:HifGL_000609 | -

Subsystem: Galactose metabolism